One subsystem of AGORA 1.03 Bacteroides fragilis YCH46, a genome-scale metabolic model of Bacteroides fragilis YCH46: 4 reactions and 3 genes.

- AMP + FAD + 2 H+ + Sulfite ⇌ 5-adenylyl sulfate(2-) + FADH2 in the cytosol. AMP,sulfite:(FAD) oxidoreductase, no gene assigned.
- ATP + GTP + H2O + sulfate → 5-adenylyl sulfate(2-) + GDP + phosphate + Diphosphate in the cytosol. Sulfate adenyltransferase (EC 2.7.7.4), encoded by 6666666.58861.peg.1726 and 295405.11.peg.1621.
- 5 H+ + 3 NADPH + Sulfite → 3 H2O + Hydrogen sulfide + 3 NADP+ in the cytosol. sulfite reductase (NADPH2), no gene assigned.
- H+ + NADPH + Oxidized thioredoxin ⇌ NADP+ + Reduced thioredoxin in the cytosol. Thioredoxin reductase (EC 1.8.1.9), encoded by 6666666.58861.peg.1090.

Genes: 6666666.58861.peg.1726, 295405.11.peg.1621, 6666666.58861.peg.1090

Subsystem: Sulfur metabolism